KBase model GCF_000067205.1: Terpenoid backbone biosynthesis
Organism: Bordetella petrii
12 reactions and 9 genes.
The model file names no subsystems; reactions are grouped by the subsystem or pathway that their identifiers have in BiGG, VMH, KEGG or MetaCyc, so a group may be only a fragment of its pathway.

1. dimethyallyl diphosphate:NADP+ oxidoreductase (rxn04996_c0), EC 1.17.1.2
   NADPH + H+ + 1-Hydroxy-2-methyl-2-butenyl 4-diphosphate => H2O + NADP + DMAPP  (cytosol)
   Genes: BPET_RS15965

2. Dimethylallyl-diphosphate:isopentenyl-diphosphate (rxn01213_c0), EC 2.5.1.1
   Isopentenyldiphosphate + DMAPP => PPi + H+ + Geranyldiphosphate  (cytosol)
   Genes: BPET_RS21420 and BPET_RS15500 and BPET_RS23660

3. Geranyl-diphosphate:isopentenyl-diphosphate geranyltrans-transferase (rxn01466_c0), EC 2.5.1.10
   Isopentenyldiphosphate + Geranyldiphosphate => PPi + H+ + Farnesyldiphosphate  (cytosol)
   Genes: BPET_RS15500 and BPET_RS21420 and BPET_RS23660

4. trans,trans-Farnesyl-diphosphate:isopentenyl-diphosphate farnesyltranstransferase (rxn01486_c0), EC 2.5.1.29
   Isopentenyldiphosphate + Farnesyldiphosphate => PPi + H+ + Geranylgeranyl diphosphate  (cytosol)
   Genes: BPET_RS21420 and BPET_RS23660

5. Undecaprenyl diphosphate synthase (rxn09345_c0), EC 2.5.1.31
   8 Isopentenyldiphosphate + Farnesyldiphosphate <=> 8 PPi + 8 H+ + Bactoprenyl diphosphate  (cytosol)
   Genes: BPET_RS12790

6. 1-Deoxy-D-xylulose-5-phosphate isomeroreductase (rxn03958_c0), EC 1.1.1.267
   NADP + 2-C-methyl-D-erythritol4-phosphate <=> NADPH + H+ + 1-deoxy-D-xylulose5-phosphate  (cytosol)
   Genes: BPET_RS12780

7. 1-hydroxy-2-methyl-2-(E)-butenyl 4-diphosphate reductase (dmpp) (rxn08352_c0), EC 1.17.1.2
   NADH + H+ + 1-Hydroxy-2-methyl-2-butenyl 4-diphosphate => H2O + NAD + DMAPP  (cytosol)
   Genes: BPET_RS15965

8. isopentenyl-diphosphate:NAD+ oxidoreductase (rxn08756_c0), EC 1.17.1.2
   NADH + H+ + 1-Hydroxy-2-methyl-2-butenyl 4-diphosphate => H2O + NAD + Isopentenyldiphosphate  (cytosol)
   Genes: BPET_RS15965

9. CTP: 2-C-Methyl-D-erythritol 4-phosphate cytidylyltransferase (rxn03907_c0), EC 2.7.7.60
   CTP + 2-C-methyl-D-erythritol4-phosphate <=> PPi + 4--cytidine5-diphospho-2-C-methyl-D-erythritol  (cytosol)
   Genes: BPET_RS08625

10. ATP:4-(Cytidine 5'-diphospho)-2-C-methyl-D-erythritol 2-phosphotransferase (rxn03908_c0), EC 2.7.1.148
   ATP + 4--cytidine5-diphospho-2-C-methyl-D-erythritol <=> ADP + H+ + 2-phospho-4--cytidine5-diphospho-2-C-methyl-D-erythritol  (cytosol)
   Genes: BPET_RS20325

11. 2-Phospho-4-(cytidine 5'-diphospho)-2-C-methyl-D-erythritol CMP-lyase (cyclizing) (rxn03910_c0), EC 4.6.1.12
   2-phospho-4--cytidine5-diphospho-2-C-methyl-D-erythritol <=> CMP + 2-C-methyl-D-erythritol2-4-cyclodiphosphate  (cytosol)
   Genes: BPET_RS08630

12. isopentenyl-diphosphate:NAD(P)+ oxidoreductase (rxn04113_c0), EC 1.17.1.2
   NADPH + H+ + 1-Hydroxy-2-methyl-2-butenyl 4-diphosphate => H2O + NADP + Isopentenyldiphosphate  (cytosol)
   Genes: BPET_RS15965